A KEGG organism pathway
Organism: Synechococcus sp. WH 8103 (Prokaryotes > Bacteria > Cyanobacteriota > Synechococcus)
Projected from a reference pathway through KEGG orthologs, so not all of it need apply to this organism.

Reaction sequence 1 (genes listed for only part of it)
1. Phosphoenolpyruvate + D-Erythrose 4-phosphate => 2-Dehydro-3-deoxy-D-arabino-heptonate 7-phosphate. Phosphoenolpyruvate + D-Erythrose 4-phosphate + H2O <=> 2-Dehydro-3-deoxy-D-arabino-heptonate 7-phosphate + Orthophosphate (R01826, EC 2.5.1.54). Catalysed by 3-deoxy-7-phosphoheptulonate synthase: SynWH8103_02889.
2. 2-Dehydro-3-deoxy-D-arabino-heptonate 7-phosphate => 3-Dehydroquinate. 2-Dehydro-3-deoxy-D-arabino-heptonate 7-phosphate <=> 3-Dehydroquinate + Orthophosphate (R03083, EC 4.2.3.4). Catalysed by 3-dehydroquinate synthase: aroB (SynWH8103_01455).
3. 3-Dehydroquinate <=> 3-Dehydroshikimate. 3-Dehydroquinate <=> 3-Dehydroshikimate + H2O (R03084, EC 4.2.1.10). Catalysed by 3-dehydroquinate dehydratase II: aroQ (SynWH8103_02213).
4. 3-Dehydroshikimate <=> Shikimate. Reaction R02413. No gene is listed for this step.
5. Shikimate => Shikimate 3-phosphate. ATP + Shikimate <=> ADP + Shikimate 3-phosphate (R02412, EC 2.7.1.71). Catalysed by shikimate kinase: aroK (SynWH8103_02532).
6. Shikimate 3-phosphate <=> 5-O-(1-Carboxyvinyl)-3-phosphoshikimate. Phosphoenolpyruvate + Shikimate 3-phosphate <=> Orthophosphate + 5-O-(1-Carboxyvinyl)-3-phosphoshikimate (R03460, EC 2.5.1.19). Catalysed by 3-phosphoshikimate 1-carboxyvinyltransferase: aroA (SynWH8103_01136).
7. 5-O-(1-Carboxyvinyl)-3-phosphoshikimate => Chorismate. 5-O-(1-Carboxyvinyl)-3-phosphoshikimate <=> Chorismate + Orthophosphate (R01714, EC 4.2.3.5). Catalysed by chorismate synthase: aroC (SynWH8103_00337).

Reaction sequence 2
1. Chorismate => Anthranilate. Chorismate + Ammonia <=> Anthranilate + Pyruvate + H2O (R00985, EC 4.1.3.27). Catalysed by anthranilate synthase component I: trpE (SynWH8103_02352). Alternatively: Chorismate + L-Glutamine <=> Anthranilate + Pyruvate + L-Glutamate (R00986, EC 4.1.3.27). Catalysed by anthranilate synthase component I: trpE.
2. Anthranilate <=> N-(5-Phospho-D-ribosyl)anthranilate. N-(5-Phospho-D-ribosyl)anthranilate + Diphosphate <=> Anthranilate + 5-Phospho-alpha-D-ribose 1-diphosphate (R01073, EC 2.4.2.18). Catalysed by anthranilate phosphoribosyltransferase: trpD2 (SynWH8103_01159).
3. N-(5-Phospho-D-ribosyl)anthranilate <=> 1-(2-Carboxyphenylamino)-1-deoxy-D-ribulose 5-phosphate (R03509, EC 5.3.1.24). Catalysed by phosphoribosylanthranilate isomerase: SynWH8103_01984.
4. 1-(2-Carboxyphenylamino)-1-deoxy-D-ribulose 5-phosphate <=> Indoleglycerol phosphate. 1-(2-Carboxyphenylamino)-1-deoxy-D-ribulose 5-phosphate <=> Indoleglycerol phosphate + CO2 + H2O (R03508, EC 4.1.1.48). Catalysed by indole-3-glycerol phosphate synthase: trpC (SynWH8103_01857).
5. Indoleglycerol phosphate <=> L-Tryptophan. L-Serine + Indoleglycerol phosphate <=> L-Tryptophan + D-Glyceraldehyde 3-phosphate + H2O (R02722, EC 4.2.1.20). Catalysed by tryptophan synthase alpha chain: trpA (SynWH8103_01717); tryptophan synthase beta chain: trpB (SynWH8103_02618).

Reaction sequence 3
1. Chorismate <=> Prephenate (R01715, EC 5.4.99.5). Catalysed by chorismate mutase: aroH (SynWH8103_02143).
2. Prephenate => Phenylpyruvate. Prephenate <=> Phenylpyruvate + H2O + CO2 (R01373, EC 4.2.1.51). Catalysed by prephenate dehydratase: SynWH8103_02460.
3. Phenylpyruvate <=> L-Phenylalanine. L-Phenylalanine + 2-Oxoglutarate <=> Phenylpyruvate + L-Glutamate (R00694, EC 2.6.1.1, 2.6.1.9). Catalysed by aspartate aminotransferase: aspC (SynWH8103_01314); histidinol-phosphate aminotransferase: SynWH8103_02660.

Further reactions
- 3-(4-Hydroxyphenyl)pyruvate <=> L-Tyrosine. L-Tyrosine + 2-Oxoglutarate <=> 3-(4-Hydroxyphenyl)pyruvate + L-Glutamate (R00734, EC 2.6.1.1, 2.6.1.9). Catalysed by aspartate aminotransferase: aspC; histidinol-phosphate aminotransferase: SynWH8103_02660.
- L-Arogenate => L-Tyrosine. L-Arogenate + NADP+ <=> L-Tyrosine + CO2 + NADPH + H+ (R00733, EC 1.3.1.78). Catalysed by arogenate dehydrogenase (NADP+): tyrA (SynWH8103_02365).
- L-Arogenate => L-Phenylalanine. L-Arogenate <=> L-Phenylalanine + H2O + CO2 (R00691, EC 4.2.1.51). Catalysed by prephenate dehydratase: SynWH8103_02460.
- Indoleglycerol phosphate <=> Indole. Indoleglycerol phosphate <=> Indole + D-Glyceraldehyde 3-phosphate (R02340, EC 4.2.1.20). Catalysed by tryptophan synthase alpha chain: trpA; tryptophan synthase beta chain: trpB.
- Indole => L-Tryptophan. L-Serine + Indole <=> L-Tryptophan + H2O (R00674, EC 4.2.1.20). Catalysed by tryptophan synthase alpha chain: trpA; tryptophan synthase beta chain: trpB.

Name of this pathway: Phenylalanine, tyrosine and tryptophan biosynthesis - Synechococcus sp. WH 8103
KEGG pathway synw00400
Class: Metabolism > Amino acid metabolism
